Transport in an organism or community that the file does not name (part 5 of 12)
Subsystem of Model exported by TranSyT software (ecunha1996/transyt_paper), a genome-scale metabolic model of an organism or community that the file does not name. It holds 2149 reactions and 68 genes.
The model file names no subsystems; reactions are grouped by the subsystem or pathway that their identifiers have in BiGG, VMH, KEGG or MetaCyc, so a group may be only a fragment of its pathway.

791. TI3000478
   H2O [internal] + Adenosine 5'-triphosphate [internal] + n-(long-chain-acyl)ethanolamine [internal] => n-(long-chain-acyl)ethanolamine [external] + adenosine 5'-diphosphate [internal] + Phosphoric acid [internal]
   Genes: BBMN68_1797 or BBMN68_1460

792. TO3000834
   H2O [internal] + Adenosine 5'-triphosphate [internal] + (5Z,8Z,11Z,13E)-(15S)-15-Hydroperoxyicosa-5,8,11,13-tetraenoic acid [external] => (5Z,8Z,11Z,13E)-(15S)-15-Hydroperoxyicosa-5,8,11,13-tetraenoic acid [internal] + adenosine 5'-diphosphate [internal] + Phosphoric acid [internal]
   Genes: BBMN68_1460

793. TI3000479
   H2O [internal] + (5Z,8Z,11Z,13E)-(15S)-15-Hydroperoxyicosa-5,8,11,13-tetraenoic acid [internal] + Adenosine 5'-triphosphate [internal] => adenosine 5'-diphosphate [internal] + (5Z,8Z,11Z,13E)-(15S)-15-Hydroperoxyicosa-5,8,11,13-tetraenoic acid [external] + Phosphoric acid [internal]
   Genes: BBMN68_1797 or BBMN68_1460

794. TO3000839
   H2O [internal] + Adenosine 5'-triphosphate [internal] + 15-Oxo-5,8,11-cis-13-trans-eicosatetraenoate [external] => adenosine 5'-diphosphate [internal] + Phosphoric acid [internal] + 15-Oxo-5,8,11-cis-13-trans-eicosatetraenoate [internal]
   Genes: BBMN68_1460

795. TI3000484
   H2O [internal] + Adenosine 5'-triphosphate [internal] + 15-Oxo-5,8,11-cis-13-trans-eicosatetraenoate [internal] => 15-Oxo-5,8,11-cis-13-trans-eicosatetraenoate [external] + adenosine 5'-diphosphate [internal] + Phosphoric acid [internal]
   Genes: BBMN68_1797 or BBMN68_1460

796. TO3000837
   H2O [internal] + Adenosine 5'-triphosphate [internal] + (9Z,15Z)-(13S)-12,13-Epoxyoctadeca-9,11,15-trienoic acid [external] => (9Z,15Z)-(13S)-12,13-Epoxyoctadeca-9,11,15-trienoic acid [internal] + adenosine 5'-diphosphate [internal] + Phosphoric acid [internal]
   Genes: BBMN68_1460

797. TI3000482
   H2O [internal] + (9Z,15Z)-(13S)-12,13-Epoxyoctadeca-9,11,15-trienoic acid [internal] + Adenosine 5'-triphosphate [internal] => adenosine 5'-diphosphate [internal] + (9Z,15Z)-(13S)-12,13-Epoxyoctadeca-9,11,15-trienoic acid [external] + Phosphoric acid [internal]
   Genes: BBMN68_1797 or BBMN68_1460

798. TI3001291
   H2O [internal] + Adenosine 5'-triphosphate [internal] + episterol [internal] => adenosine 5'-diphosphate [internal] + Phosphoric acid [internal] + episterol [external]
   Genes: BBMN68_1460

799. TO3000624
   H2O [internal] + Adenosine 5'-triphosphate [internal] + episterol [external] => episterol [internal] + adenosine 5'-diphosphate [internal] + Phosphoric acid [internal]
   Genes: BBMN68_1460

800. TR1001258
   l-2-aminovaleric acid [external] + H+ [external] <=> l-2-aminovaleric acid [internal] + H+ [internal]
   Genes: BBMN68_512 or BBMN68_1448

801. TI0001258
   l-2-aminovaleric acid [internal] => l-2-aminovaleric acid [external]
   Genes: BBMN68_1304

802. TO1001258
   l-2-aminovaleric acid [external] + H+ [external] => l-2-aminovaleric acid [internal] + H+ [internal]
   Genes: BBMN68_512 or BBMN68_1448 or BBMN68_911 or BBMN68_1593

803. TO3002177
   H2O [internal] + Adenosine 5'-triphosphate [internal] + docetaxel anhydrous [external] => docetaxel anhydrous [internal] + adenosine 5'-diphosphate [internal] + Phosphoric acid [internal]
   Genes: BBMN68_1797 or BBMN68_1473

804. TI3002058
   H2O [internal] + Adenosine 5'-triphosphate [internal] + docetaxel anhydrous [internal] => adenosine 5'-diphosphate [internal] + Phosphoric acid [internal] + docetaxel anhydrous [external]
   Genes: BBMN68_1797 or BBMN68_1473

805. TO3002176
   H2O [internal] + paclitaxel [external] + Adenosine 5'-triphosphate [internal] => paclitaxel [internal] + adenosine 5'-diphosphate [internal] + Phosphoric acid [internal]
   Genes: BBMN68_1797 or BBMN68_1473

806. TI3002057
   paclitaxel [internal] + H2O [internal] + Adenosine 5'-triphosphate [internal] => paclitaxel [external] + adenosine 5'-diphosphate [internal] + Phosphoric acid [internal]
   Genes: BBMN68_1797 or BBMN68_1473

807. TR0000560
   tungsten [internal] <=> tungsten [external]
   Genes: BBMN68_1252

808. TO1000560
   tungsten [external] + H+ [external] => H+ [internal] + tungsten [internal]
   Genes: BBMN68_1014

809. TI1000560
   H+ [internal] + tungsten [internal] => tungsten [external] + H+ [external]
   Genes: BBMN68_1014

810. TO1000705
   L-2-Aminohexanedioate [external] + H+ [external] => L-2-Aminohexanedioate [internal] + H+ [internal]
   Genes: BBMN68_512 or BBMN68_1448 or BBMN68_911 or BBMN68_1593

811. TI0000705
   L-2-Aminohexanedioate [internal] => L-2-Aminohexanedioate [external]
   Genes: BBMN68_1304

812. TR1000705
   L-2-Aminohexanedioate [external] + H+ [external] <=> L-2-Aminohexanedioate [internal] + H+ [internal]
   Genes: BBMN68_512 or BBMN68_1448

813. TI0003077
   alpha-Amino acid [internal] => alpha-Amino acid [external]
   Genes: BBMN68_1304

814. TR1003077
   alpha-Amino acid [external] + H+ [external] <=> alpha-Amino acid [internal] + H+ [internal]
   Genes: BBMN68_512 or BBMN68_1448

815. TO1003077
   alpha-Amino acid [external] + H+ [external] => alpha-Amino acid [internal] + H+ [internal]
   Genes: BBMN68_512 or BBMN68_1448 or BBMN68_911 or BBMN68_1593

816. TI0003073
   (2r,5s)-2,5-diaminohexanoate [internal] => (2r,5s)-2,5-diaminohexanoate [external]
   Genes: BBMN68_1304

817. TR1003073
   (2r,5s)-2,5-diaminohexanoate [external] + H+ [external] <=> (2r,5s)-2,5-diaminohexanoate [internal] + H+ [internal]
   Genes: BBMN68_512 or BBMN68_1448

818. TO1003073
   (2r,5s)-2,5-diaminohexanoate [external] + H+ [external] => (2r,5s)-2,5-diaminohexanoate [internal] + H+ [internal]
   Genes: BBMN68_512 or BBMN68_1448 or BBMN68_911 or BBMN68_1593

819. TI0012849
   Lysophospholipid [internal] => Lysophospholipid [external]
   Genes: BBMN68_208

820. TO3000372
   H2O [internal] + Lysophospholipid [external] + Adenosine 5'-triphosphate [internal] => Lysophospholipid [internal] + adenosine 5'-diphosphate [internal] + Phosphoric acid [internal]
   Genes: BBMN68_1460

821. TI3000068
   H2O [internal] + Lysophospholipid [internal] + Adenosine 5'-triphosphate [internal] => Lysophospholipid [external] + adenosine 5'-diphosphate [internal] + Phosphoric acid [internal]
   Genes: BBMN68_1797 or BBMN68_1798 or BBMN68_1473 or BBMN68_1460

822. TO1004255
   Clarithromycin [external] + H+ [external] => Clarithromycin [internal] + H+ [internal]
   Genes: BBMN68_849

823. TI3000925
   H2O [internal] + Clarithromycin [internal] + Adenosine 5'-triphosphate [internal] => adenosine 5'-diphosphate [internal] + Phosphoric acid [internal] + Clarithromycin [external]
   Genes: BBMN68_1797 or BBMN68_1473 or BBMN68_1460

824. TO3001588
   H2O [internal] + Adenosine 5'-triphosphate [internal] + Clarithromycin [external] => Clarithromycin [internal] + adenosine 5'-diphosphate [internal] + Phosphoric acid [internal]
   Genes: BBMN68_1460

825. TR1003841
   (2R,3R)-2-Amino-3-methylvaleric acid [external] + H+ [external] <=> H+ [internal] + (2R,3R)-2-Amino-3-methylvaleric acid [internal]
   Genes: BBMN68_512 or BBMN68_1448

826. TI0003841
   (2R,3R)-2-Amino-3-methylvaleric acid [internal] => (2R,3R)-2-Amino-3-methylvaleric acid [external]
   Genes: BBMN68_1304

827. TO1003841
   (2R,3R)-2-Amino-3-methylvaleric acid [external] + H+ [external] => H+ [internal] + (2R,3R)-2-Amino-3-methylvaleric acid [internal]
   Genes: BBMN68_512 or BBMN68_1448 or BBMN68_911 or BBMN68_1593

828. TR1003840
   (r)-2-amino-3-methylbutyric acid [external] + H+ [external] <=> H+ [internal] + (r)-2-amino-3-methylbutyric acid [internal]
   Genes: BBMN68_512 or BBMN68_1448

829. TI0003840
   (r)-2-amino-3-methylbutyric acid [internal] => (r)-2-amino-3-methylbutyric acid [external]
   Genes: BBMN68_1304

830. TO1003840
   (r)-2-amino-3-methylbutyric acid [external] + H+ [external] => H+ [internal] + (r)-2-amino-3-methylbutyric acid [internal]
   Genes: BBMN68_512 or BBMN68_1448 or BBMN68_911 or BBMN68_1593

831. TI2022713
   Methyl (indol-3-yl)acetate [internal] + H+ [external] => Methyl (indol-3-yl)acetate [external] + H+ [internal]
   Genes: BBMN68_1537 or BBMN68_1042

832. TO3001985
   H2O [internal] + Methyl (indol-3-yl)acetate [external] + Adenosine 5'-triphosphate [internal] => Methyl (indol-3-yl)acetate [internal] + adenosine 5'-diphosphate [internal] + Phosphoric acid [internal]
   Genes: BBMN68_1460

833. TI3001507
   H2O [internal] + Methyl (indol-3-yl)acetate [internal] + Adenosine 5'-triphosphate [internal] => Methyl (indol-3-yl)acetate [external] + adenosine 5'-diphosphate [internal] + Phosphoric acid [internal]
   Genes: BBMN68_1473 or BBMN68_1460

834. TZ3107045
   H2O [internal] + K+ [internal] + Adenosine 5'-triphosphate [internal] + Magnesium cation [external] => K+ [external] + Magnesium cation [internal] + adenosine 5'-diphosphate [internal] + Phosphoric acid [internal]
   Genes: BBMN68_1413

835. TI0000254
   Magnesium cation [internal] => Magnesium cation [external]
   Genes: BBMN68_1348

836. TR0000254
   Magnesium cation [internal] <=> Magnesium cation [external]
   Genes: BBMN68_1252

837. TR1002521
   L-2-Amino-4-chloropent-4-enoate [external] + H+ [external] <=> H+ [internal] + L-2-Amino-4-chloropent-4-enoate [internal]
   Genes: BBMN68_512 or BBMN68_1448

838. TI0002521
   L-2-Amino-4-chloropent-4-enoate [internal] => L-2-Amino-4-chloropent-4-enoate [external]
   Genes: BBMN68_1304

839. TO1002521
   L-2-Amino-4-chloropent-4-enoate [external] + H+ [external] => H+ [internal] + L-2-Amino-4-chloropent-4-enoate [internal]
   Genes: BBMN68_512 or BBMN68_1448 or BBMN68_911 or BBMN68_1593

840. TI3000804
   H2O [internal] + cefaclor [internal] + Adenosine 5'-triphosphate [internal] => cefaclor [external] + adenosine 5'-diphosphate [internal] + Phosphoric acid [internal]
   Genes: BBMN68_1797 or BBMN68_1473 or BBMN68_1460

841. TO3001463
   H2O [internal] + cefaclor [external] + Adenosine 5'-triphosphate [internal] => cefaclor [internal] + adenosine 5'-diphosphate [internal] + Phosphoric acid [internal]
   Genes: BBMN68_1460

842. TI3000803
   H2O [internal] + Geneticin [internal] + Adenosine 5'-triphosphate [internal] => adenosine 5'-diphosphate [internal] + Phosphoric acid [internal] + Geneticin [external]
   Genes: BBMN68_1797 or BBMN68_1473 or BBMN68_1460

843. TO3001462
   H2O [internal] + Adenosine 5'-triphosphate [internal] + Geneticin [external] => Geneticin [internal] + adenosine 5'-diphosphate [internal] + Phosphoric acid [internal]
   Genes: BBMN68_1460

844. TI3000809
   oleandolide [internal] + H2O [internal] + Adenosine 5'-triphosphate [internal] => oleandolide [external] + adenosine 5'-diphosphate [internal] + Phosphoric acid [internal]
   Genes: BBMN68_1797 or BBMN68_1473 or BBMN68_1460

845. TO1008787
   oleandolide [external] + H+ [external] => oleandolide [internal] + H+ [internal]
   Genes: BBMN68_849

846. TO3001468
   H2O [internal] + oleandolide [external] + Adenosine 5'-triphosphate [internal] => oleandolide [internal] + adenosine 5'-diphosphate [internal] + Phosphoric acid [internal]
   Genes: BBMN68_1460

847. TI3000808
   H2O [internal] + 8-Demethyltetracenomycin A2 [internal] + Adenosine 5'-triphosphate [internal] => 8-Demethyltetracenomycin A2 [external] + adenosine 5'-diphosphate [internal] + Phosphoric acid [internal]
   Genes: BBMN68_1797 or BBMN68_1473 or BBMN68_1460

848. TO3001467
   H2O [internal] + 8-Demethyltetracenomycin A2 [external] + Adenosine 5'-triphosphate [internal] => 8-Demethyltetracenomycin A2 [internal] + adenosine 5'-diphosphate [internal] + Phosphoric acid [internal]
   Genes: BBMN68_1460

849. TI3000807
   H2O [internal] + netilmicin [internal] + Adenosine 5'-triphosphate [internal] => netilmicin [external] + adenosine 5'-diphosphate [internal] + Phosphoric acid [internal]
   Genes: BBMN68_1797 or BBMN68_1473 or BBMN68_1460

850. TO3001466
   H2O [internal] + Adenosine 5'-triphosphate [internal] + netilmicin [external] => netilmicin [internal] + adenosine 5'-diphosphate [internal] + Phosphoric acid [internal]
   Genes: BBMN68_1460

851. TI3000806
   H2O [internal] + nebramycin factor 5 [internal] + Adenosine 5'-triphosphate [internal] => nebramycin factor 5 [external] + adenosine 5'-diphosphate [internal] + Phosphoric acid [internal]
   Genes: BBMN68_1797 or BBMN68_1473 or BBMN68_1460

852. TO3001465
   nebramycin factor 5 [external] + H2O [internal] + Adenosine 5'-triphosphate [internal] => nebramycin factor 5 [internal] + adenosine 5'-diphosphate [internal] + Phosphoric acid [internal]
   Genes: BBMN68_1460

853. TI3000801
   H2O [internal] + Adenosine 5'-triphosphate [internal] + Imipenem anhydrous [internal] => Imipenem anhydrous [external] + adenosine 5'-diphosphate [internal] + Phosphoric acid [internal]
   Genes: BBMN68_1797 or BBMN68_1473 or BBMN68_1460

854. TO3001460
   H2O [internal] + Adenosine 5'-triphosphate [internal] + Imipenem anhydrous [external] => adenosine 5'-diphosphate [internal] + Imipenem anhydrous [internal] + Phosphoric acid [internal]
   Genes: BBMN68_1460

855. TI3000800
   H2O [internal] + Adenosine 5'-triphosphate [internal] + coumermycin a1 [internal] => coumermycin a1 [external] + adenosine 5'-diphosphate [internal] + Phosphoric acid [internal]
   Genes: BBMN68_1797 or BBMN68_1473 or BBMN68_1460

856. TO3001459
   H2O [internal] + Adenosine 5'-triphosphate [internal] + coumermycin a1 [external] => coumermycin a1 [internal] + adenosine 5'-diphosphate [internal] + Phosphoric acid [internal]
   Genes: BBMN68_1460

857. TO1002099
   L-threo-3-Phenylserine [external] + H+ [external] => L-threo-3-Phenylserine [internal] + H+ [internal]
   Genes: BBMN68_512 or BBMN68_1448 or BBMN68_911 or BBMN68_1593

858. TI0002099
   L-threo-3-Phenylserine [internal] => L-threo-3-Phenylserine [external]
   Genes: BBMN68_1304

859. TR1002099
   L-threo-3-Phenylserine [external] + H+ [external] <=> L-threo-3-Phenylserine [internal] + H+ [internal]
   Genes: BBMN68_512 or BBMN68_1448

860. TR1003828
   2,3-Diaminopropionic acid [external] + H+ [external] <=> H+ [internal] + 2,3-Diaminopropionic acid [internal]
   Genes: BBMN68_512 or BBMN68_1448

861. TI0003828
   2,3-Diaminopropionic acid [internal] => 2,3-Diaminopropionic acid [external]
   Genes: BBMN68_1304

862. TO1003828
   2,3-Diaminopropionic acid [external] + H+ [external] => H+ [internal] + 2,3-Diaminopropionic acid [internal]
   Genes: BBMN68_512 or BBMN68_1448 or BBMN68_911 or BBMN68_1593

863. TO1002095
   l-2,4-diaminobutanoate [external] + H+ [external] => l-2,4-diaminobutanoate [internal] + H+ [internal]
   Genes: BBMN68_512 or BBMN68_1448 or BBMN68_911 or BBMN68_1593

864. TI0002095
   l-2,4-diaminobutanoate [internal] => l-2,4-diaminobutanoate [external]
   Genes: BBMN68_1304

865. TR1002095
   l-2,4-diaminobutanoate [external] + H+ [external] <=> l-2,4-diaminobutanoate [internal] + H+ [internal]
   Genes: BBMN68_512 or BBMN68_1448

866. TR1000320
   d-aspartic acid [external] + H+ [external] <=> d-aspartic acid [internal] + H+ [internal]
   Genes: BBMN68_512 or BBMN68_1448

867. TI0000320
   d-aspartic acid [internal] => d-aspartic acid [external]
   Genes: BBMN68_1304

868. TO1000320
   d-aspartic acid [external] + H+ [external] => d-aspartic acid [internal] + H+ [internal]
   Genes: BBMN68_512 or BBMN68_1448 or BBMN68_911 or BBMN68_1593

869. TR1000322
   2-Amino-3-methylvaleric acid [external] + H+ [external] <=> 2-Amino-3-methylvaleric acid [internal] + H+ [internal]
   Genes: BBMN68_512 or BBMN68_1448

870. TI0000322
   2-Amino-3-methylvaleric acid [internal] => 2-Amino-3-methylvaleric acid [external]
   Genes: BBMN68_1304

871. TO1000322
   2-Amino-3-methylvaleric acid [external] + H+ [external] => 2-Amino-3-methylvaleric acid [internal] + H+ [internal]
   Genes: BBMN68_512 or BBMN68_1448 or BBMN68_406 or BBMN68_911 or BBMN68_1593

872. TO3001053
   H2O [internal] + 2-Amino-3-methylvaleric acid [external] + Adenosine 5'-triphosphate [internal] => 2-Amino-3-methylvaleric acid [internal] + adenosine 5'-diphosphate [internal] + Phosphoric acid [internal]
   Genes: BBMN68_1750 and BBMN68_1751 and BBMN68_1747 and BBMN68_1748 and BBMN68_1749

873. TO1100322
   2-Amino-3-methylvaleric acid [external] + Na [external] => 2-Amino-3-methylvaleric acid [internal] + Na [internal]
   Genes: BBMN68_406

874. TI3000827
   H2O [internal] + Adenosine 5'-triphosphate [internal] + Nocardicin C [internal] => adenosine 5'-diphosphate [internal] + Phosphoric acid [internal] + Nocardicin C [external]
   Genes: BBMN68_1797 or BBMN68_1473 or BBMN68_1460

875. TO3001485
   H2O [internal] + Adenosine 5'-triphosphate [internal] + Nocardicin C [external] => Nocardicin C [internal] + adenosine 5'-diphosphate [internal] + Phosphoric acid [internal]
   Genes: BBMN68_1460

876. TI3000826
   H2O [internal] + Mycinamicin VIII [internal] + Adenosine 5'-triphosphate [internal] => Mycinamicin VIII [external] + adenosine 5'-diphosphate [internal] + Phosphoric acid [internal]
   Genes: BBMN68_1797 or BBMN68_1473 or BBMN68_1460

877. TO3001484
   H2O [internal] + Mycinamicin VIII [external] + Adenosine 5'-triphosphate [internal] => Mycinamicin VIII [internal] + adenosine 5'-diphosphate [internal] + Phosphoric acid [internal]
   Genes: BBMN68_1460

878. TO1011325
   Mycinamicin VIII [external] + H+ [external] => Mycinamicin VIII [internal] + H+ [internal]
   Genes: BBMN68_849

879. TI3000825
   H2O [internal] + Adenosine 5'-triphosphate [internal] + Apramycin [internal] => Apramycin [external] + adenosine 5'-diphosphate [internal] + Phosphoric acid [internal]
   Genes: BBMN68_1797 or BBMN68_1473 or BBMN68_1460

880. TO3001483
   H2O [internal] + Apramycin [external] + Adenosine 5'-triphosphate [internal] => adenosine 5'-diphosphate [internal] + Phosphoric acid [internal] + Apramycin [internal]
   Genes: BBMN68_1460

881. TI3000824
   H2O [internal] + 3'-Deoxykanamycin B [internal] + Adenosine 5'-triphosphate [internal] => 3'-Deoxykanamycin B [external] + adenosine 5'-diphosphate [internal] + Phosphoric acid [internal]
   Genes: BBMN68_1797 or BBMN68_1473 or BBMN68_1460

882. TO3001482
   H2O [internal] + 3'-Deoxykanamycin B [external] + Adenosine 5'-triphosphate [internal] => 3'-Deoxykanamycin B [internal] + adenosine 5'-diphosphate [internal] + Phosphoric acid [internal]
   Genes: BBMN68_1460

883. TI3000829
   H2O [internal] + manumycin [internal] + Adenosine 5'-triphosphate [internal] => manumycin [external] + adenosine 5'-diphosphate [internal] + Phosphoric acid [internal]
   Genes: BBMN68_1797 or BBMN68_1473 or BBMN68_1460

884. TO3001487
   H2O [internal] + Adenosine 5'-triphosphate [internal] + manumycin [external] => manumycin [internal] + adenosine 5'-diphosphate [internal] + Phosphoric acid [internal]
   Genes: BBMN68_1460

885. TO3000392
   H2O [internal] + Adenosine 5'-triphosphate [internal] + Cholest-5-ene-3beta,26-diol [external] => adenosine 5'-diphosphate [internal] + Cholest-5-ene-3beta,26-diol [internal] + Phosphoric acid [internal]
   Genes: BBMN68_1460

886. TI3001061
   H2O [internal] + Adenosine 5'-triphosphate [internal] + Cholest-5-ene-3beta,26-diol [internal] => adenosine 5'-diphosphate [internal] + Phosphoric acid [internal] + Cholest-5-ene-3beta,26-diol [external]
   Genes: BBMN68_1460

887. TI3000828
   H2O [internal] + Erythromycin E [internal] + Adenosine 5'-triphosphate [internal] => Erythromycin E [external] + adenosine 5'-diphosphate [internal] + Phosphoric acid [internal]
   Genes: (BBMN68_1459 and BBMN68_1460) or BBMN68_1797 or BBMN68_1473

888. TO1004038
   Erythromycin E [external] + H+ [external] => Erythromycin E [internal] + H+ [internal]
   Genes: BBMN68_849

889. TO3001486
   H2O [internal] + Erythromycin E [external] + Adenosine 5'-triphosphate [internal] => Erythromycin E [internal] + adenosine 5'-diphosphate [internal] + Phosphoric acid [internal]
   Genes: BBMN68_1460

890. TO3000398
   H2O [internal] + ecdysone [external] + Adenosine 5'-triphosphate [internal] => adenosine 5'-diphosphate [internal] + Phosphoric acid [internal] + ecdysone [internal]
   Genes: BBMN68_1460

891. TI3001067
   H2O [internal] + Adenosine 5'-triphosphate [internal] + ecdysone [internal] => ecdysone [external] + adenosine 5'-diphosphate [internal] + Phosphoric acid [internal]
   Genes: BBMN68_1460

892. TI3000822
   H2O [internal] + Adenosine 5'-triphosphate [internal] + cytomycin [internal] => cytomycin [external] + adenosine 5'-diphosphate [internal] + Phosphoric acid [internal]
   Genes: BBMN68_1797 or BBMN68_1473 or BBMN68_1460

893. TO3001480
   H2O [internal] + Adenosine 5'-triphosphate [internal] + cytomycin [external] => cytomycin [internal] + adenosine 5'-diphosphate [internal] + Phosphoric acid [internal]
   Genes: BBMN68_1460

894. TI3000821
   H2O [internal] + antibiotic a 47934 [internal] + Adenosine 5'-triphosphate [internal] => adenosine 5'-diphosphate [internal] + Phosphoric acid [internal] + antibiotic a 47934 [external]
   Genes: BBMN68_1797 or BBMN68_1473 or BBMN68_1460

895. TO3001479
   H2O [internal] + Adenosine 5'-triphosphate [internal] + antibiotic a 47934 [external] => antibiotic a 47934 [internal] + adenosine 5'-diphosphate [internal] + Phosphoric acid [internal]
   Genes: BBMN68_1460

896. TI3000820
   H2O [internal] + Adenosine 5'-triphosphate [internal] + oleandomycin [internal] => oleandomycin [external] + adenosine 5'-diphosphate [internal] + Phosphoric acid [internal]
   Genes: BBMN68_1797 or BBMN68_382 or BBMN68_1722 or BBMN68_1473 or BBMN68_1460

897. TO1001337
   oleandomycin [external] + H+ [external] => H+ [internal] + oleandomycin [internal]
   Genes: BBMN68_849

898. TO3001478
   H2O [internal] + Adenosine 5'-triphosphate [internal] + oleandomycin [external] => adenosine 5'-diphosphate [internal] + Phosphoric acid [internal] + oleandomycin [internal]
   Genes: BBMN68_382 or BBMN68_1722 or BBMN68_1460

899. TO1002150
   L-2,3-Diaminopropanoic acid [external] + H+ [external] => L-2,3-Diaminopropanoic acid [internal] + H+ [internal]
   Genes: BBMN68_512 or BBMN68_1448 or BBMN68_911 or BBMN68_1593

900. TR1002150
   L-2,3-Diaminopropanoic acid [external] + H+ [external] <=> H+ [internal] + L-2,3-Diaminopropanoic acid [internal]
   Genes: BBMN68_512 or BBMN68_1448

901. TI0002150
   L-2,3-Diaminopropanoic acid [internal] => L-2,3-Diaminopropanoic acid [external]
   Genes: BBMN68_1304

902. TO1002159
   n2-malonyl-d-tryptophan [external] + H+ [external] => n2-malonyl-d-tryptophan [internal] + H+ [internal]
   Genes: BBMN68_512 or BBMN68_1448 or BBMN68_911 or BBMN68_1593

903. TI0002159
   n2-malonyl-d-tryptophan [internal] => n2-malonyl-d-tryptophan [external]
   Genes: BBMN68_1304

904. TI3000816
   H2O [internal] + Adenosine 5'-triphosphate [internal] + nogalamycin [internal] => adenosine 5'-diphosphate [internal] + nogalamycin [external] + Phosphoric acid [internal]
   Genes: BBMN68_1797 or BBMN68_1473 or BBMN68_1460

905. TO3001474
   H2O [internal] + Adenosine 5'-triphosphate [internal] + nogalamycin [external] => nogalamycin [internal] + adenosine 5'-diphosphate [internal] + Phosphoric acid [internal]
   Genes: BBMN68_1797 or BBMN68_1473 or BBMN68_1460

906. TO3000380
   H2O [internal] + Trimethylsulfonium [external] + Adenosine 5'-triphosphate [internal] => Trimethylsulfonium [internal] + adenosine 5'-diphosphate [internal] + Phosphoric acid [internal]
   Genes: BBMN68_1460

907. TI3000012
   H2O [internal] + Trimethylsulfonium [internal] + Adenosine 5'-triphosphate [internal] => Trimethylsulfonium [external] + adenosine 5'-diphosphate [internal] + Phosphoric acid [internal]
   Genes: BBMN68_1460

908. TR0000740
   Trimethylsulfonium [internal] <=> Trimethylsulfonium [external]
   Genes: BBMN68_1252

909. TI3000814
   H2O [internal] + Adenosine 5'-triphosphate [internal] + Mycinamicin I [internal] => Mycinamicin I [external] + adenosine 5'-diphosphate [internal] + Phosphoric acid [internal]
   Genes: BBMN68_1797 or BBMN68_1473 or BBMN68_1460

910. TO1020106
   Mycinamicin I [external] + H+ [external] => H+ [internal] + Mycinamicin I [internal]
   Genes: BBMN68_849

911. TO3001472
   H2O [internal] + Adenosine 5'-triphosphate [internal] + Mycinamicin I [external] => adenosine 5'-diphosphate [internal] + Phosphoric acid [internal] + Mycinamicin I [internal]
   Genes: BBMN68_1460

912. TI3000813
   H2O [internal] + methacycline [internal] + Adenosine 5'-triphosphate [internal] => methacycline [external] + adenosine 5'-diphosphate [internal] + Phosphoric acid [internal]
   Genes: (BBMN68_1459 and BBMN68_1460) or (BBMN68_1473 and BBMN68_1472) or BBMN68_1797

913. TO3001471
   H2O [internal] + methacycline [external] + Adenosine 5'-triphosphate [internal] => methacycline [internal] + adenosine 5'-diphosphate [internal] + Phosphoric acid [internal]
   Genes: BBMN68_1460

914. TI3000818
   H2O [internal] + Adenosine 5'-triphosphate [internal] + Berythromycin [internal] => Berythromycin [external] + adenosine 5'-diphosphate [internal] + Phosphoric acid [internal]
   Genes: (BBMN68_1459 and BBMN68_1460) or BBMN68_1797 or BBMN68_1473

915. TO1004056
   Berythromycin [external] + H+ [external] => H+ [internal] + Berythromycin [internal]
   Genes: BBMN68_849

916. TO3001476
   H2O [internal] + Adenosine 5'-triphosphate [internal] + Berythromycin [external] => Berythromycin [internal] + adenosine 5'-diphosphate [internal] + Phosphoric acid [internal]
   Genes: BBMN68_1460

917. TI3000817
   H2O [internal] + JI-20A [internal] + Adenosine 5'-triphosphate [internal] => JI-20A [external] + adenosine 5'-diphosphate [internal] + Phosphoric acid [internal]
   Genes: BBMN68_1797 or BBMN68_1473 or BBMN68_1460

918. TO3001475
   H2O [internal] + Adenosine 5'-triphosphate [internal] + JI-20A [external] => JI-20A [internal] + adenosine 5'-diphosphate [internal] + Phosphoric acid [internal]
   Genes: BBMN68_1460

919. TO3000387
   H2O [internal] + steryl ester [external] + Adenosine 5'-triphosphate [internal] => steryl ester [internal] + adenosine 5'-diphosphate [internal] + Phosphoric acid [internal]
   Genes: BBMN68_1460

920. TI3001056
   H2O [internal] + steryl ester [internal] + Adenosine 5'-triphosphate [internal] => steryl ester [external] + adenosine 5'-diphosphate [internal] + Phosphoric acid [internal]
   Genes: BBMN68_1460

921. TI3000812
   H2O [internal] + Adenosine 5'-triphosphate [internal] + (5r)-carbapen-2-em-3-carboxylate [internal] => adenosine 5'-diphosphate [internal] + Phosphoric acid [internal] + (5r)-carbapen-2-em-3-carboxylate [external]
   Genes: BBMN68_1797 or BBMN68_1473 or BBMN68_1460

922. TO3001470
   H2O [internal] + Adenosine 5'-triphosphate [internal] + (5r)-carbapen-2-em-3-carboxylate [external] => adenosine 5'-diphosphate [internal] + Phosphoric acid [internal] + (5r)-carbapen-2-em-3-carboxylate [internal]
   Genes: BBMN68_1460

923. TI0016472
   4,5-Diamino-5-oxopentanoic acid [internal] => 4,5-Diamino-5-oxopentanoic acid [external]
   Genes: BBMN68_1304

924. TR1016472
   4,5-Diamino-5-oxopentanoic acid [external] + H+ [external] <=> 4,5-Diamino-5-oxopentanoic acid [internal] + H+ [internal]
   Genes: BBMN68_512 or BBMN68_1448

925. TO1016472
   4,5-Diamino-5-oxopentanoic acid [external] + H+ [external] => 4,5-Diamino-5-oxopentanoic acid [internal] + H+ [internal]
   Genes: BBMN68_512 or BBMN68_1448 or BBMN68_911 or BBMN68_1593

926. TI3000848
   H2O [internal] + Kerriamycin B [internal] + Adenosine 5'-triphosphate [internal] => Kerriamycin B [external] + adenosine 5'-diphosphate [internal] + Phosphoric acid [internal]
   Genes: BBMN68_1797 or BBMN68_1473 or BBMN68_1460

927. TO3001507
   H2O [internal] + Adenosine 5'-triphosphate [internal] + Kerriamycin B [external] => Kerriamycin B [internal] + adenosine 5'-diphosphate [internal] + Phosphoric acid [internal]
   Genes: BBMN68_1460

928. TI3000847
   H2O [internal] + Adenosine 5'-triphosphate [internal] + avermectin b1a [internal] => avermectin b1a [external] + adenosine 5'-diphosphate [internal] + Phosphoric acid [internal]
   Genes: BBMN68_1797 or BBMN68_1473 or BBMN68_1460

929. TO3001506
   H2O [internal] + avermectin b1a [external] + Adenosine 5'-triphosphate [internal] => avermectin b1a [internal] + adenosine 5'-diphosphate [internal] + Phosphoric acid [internal]
   Genes: BBMN68_1460

930. TI3000846
   H2O [internal] + Megalomicin A [internal] + Adenosine 5'-triphosphate [internal] => Megalomicin A [external] + adenosine 5'-diphosphate [internal] + Phosphoric acid [internal]
   Genes: BBMN68_1797 or BBMN68_1473 or BBMN68_1460

931. TO1008782
   Megalomicin A [external] + H+ [external] => Megalomicin A [internal] + H+ [internal]
   Genes: BBMN68_849

932. TO3001504
   H2O [internal] + Megalomicin A [external] + Adenosine 5'-triphosphate [internal] => Megalomicin A [internal] + adenosine 5'-diphosphate [internal] + Phosphoric acid [internal]
   Genes: BBMN68_1460

933. TI3000840
   H2O [internal] + neomycin b [internal] + Adenosine 5'-triphosphate [internal] => neomycin b [external] + adenosine 5'-diphosphate [internal] + Phosphoric acid [internal]
   Genes: BBMN68_1797 or BBMN68_1473 or BBMN68_1460

934. TO3001498
   neomycin b [external] + H2O [internal] + Adenosine 5'-triphosphate [internal] => neomycin b [internal] + adenosine 5'-diphosphate [internal] + Phosphoric acid [internal]
   Genes: BBMN68_1460

935. TO3000377
   1-(4-hydroxy-2-methylpyrimid-5-ylmethyl)-3-(2-hydroxyethyl)-2-methylpyridinium [external] + H2O [internal] + Adenosine 5'-triphosphate [internal] => 1-(4-hydroxy-2-methylpyrimid-5-ylmethyl)-3-(2-hydroxyethyl)-2-methylpyridinium [internal] + adenosine 5'-diphosphate [internal] + Phosphoric acid [internal]
   Genes: BBMN68_1460

936. TI3000003
   H2O [internal] + 1-(4-hydroxy-2-methylpyrimid-5-ylmethyl)-3-(2-hydroxyethyl)-2-methylpyridinium [internal] + Adenosine 5'-triphosphate [internal] => 1-(4-hydroxy-2-methylpyrimid-5-ylmethyl)-3-(2-hydroxyethyl)-2-methylpyridinium [external] + adenosine 5'-diphosphate [internal] + Phosphoric acid [internal]
   Genes: BBMN68_1460

937. TR0023944
   1-(4-hydroxy-2-methylpyrimid-5-ylmethyl)-3-(2-hydroxyethyl)-2-methylpyridinium [internal] <=> 1-(4-hydroxy-2-methylpyrimid-5-ylmethyl)-3-(2-hydroxyethyl)-2-methylpyridinium [external]
   Genes: BBMN68_1252

938. TO3000374
   H2O [internal] + omega-Hydroxy fatty acid [external] + Adenosine 5'-triphosphate [internal] => omega-Hydroxy fatty acid [internal] + adenosine 5'-diphosphate [internal] + Phosphoric acid [internal]
   Genes: BBMN68_1460

939. TI0012347
   omega-Hydroxy fatty acid [internal] => omega-Hydroxy fatty acid [external]
   Genes: BBMN68_208

940. TI3000070
   H2O [internal] + Adenosine 5'-triphosphate [internal] + omega-Hydroxy fatty acid [internal] => omega-Hydroxy fatty acid [external] + adenosine 5'-diphosphate [internal] + Phosphoric acid [internal]
   Genes: BBMN68_1797 or BBMN68_1460

941. TO3000375
   H2O [internal] + Adenosine 5'-triphosphate [internal] + Phospholipid [external] => adenosine 5'-diphosphate [internal] + Phosphoric acid [internal] + Phospholipid [internal]
   Genes: BBMN68_1460

942. TI0011765
   Phospholipid [internal] => Phospholipid [external]
   Genes: BBMN68_208

943. TI3000071
   H2O [internal] + Adenosine 5'-triphosphate [internal] + Phospholipid [internal] => adenosine 5'-diphosphate [internal] + Phosphoric acid [internal] + Phospholipid [external]
   Genes: BBMN68_1797 or BBMN68_1798 or BBMN68_1473 or BBMN68_1460

944. TI3000845
   minocycline [internal] + H2O [internal] + Adenosine 5'-triphosphate [internal] => minocycline [external] + adenosine 5'-diphosphate [internal] + Phosphoric acid [internal]
   Genes: (BBMN68_1459 and BBMN68_1460) or (BBMN68_1473 and BBMN68_1472) or BBMN68_1797

945. TO3001503
   H2O [internal] + minocycline [external] + Adenosine 5'-triphosphate [internal] => minocycline [internal] + adenosine 5'-diphosphate [internal] + Phosphoric acid [internal]
   Genes: BBMN68_1460

946. TI3000844
   H2O [internal] + Adenosine 5'-triphosphate [internal] + gentamicin c2 [internal] => adenosine 5'-diphosphate [internal] + Phosphoric acid [internal] + gentamicin c2 [external]
   Genes: BBMN68_1797 or BBMN68_1473 or BBMN68_1460

947. TO3001502
   H2O [internal] + Adenosine 5'-triphosphate [internal] + gentamicin c2 [external] => adenosine 5'-diphosphate [internal] + Phosphoric acid [internal] + gentamicin c2 [internal]
   Genes: BBMN68_1460

948. TI3000843
   H2O [internal] + Triostin A [internal] + Adenosine 5'-triphosphate [internal] => Triostin A [external] + adenosine 5'-diphosphate [internal] + Phosphoric acid [internal]
   Genes: BBMN68_1797 or BBMN68_1473 or BBMN68_1460

949. TO3001501
   H2O [internal] + Triostin A [external] + Adenosine 5'-triphosphate [internal] => Triostin A [internal] + adenosine 5'-diphosphate [internal] + Phosphoric acid [internal]
   Genes: BBMN68_1460

950. TR1019887
   l-phenylglycine [external] + H+ [external] <=> l-phenylglycine [internal] + H+ [internal]
   Genes: BBMN68_512 or BBMN68_1448

951. TI0019887
   l-phenylglycine [internal] => l-phenylglycine [external]
   Genes: BBMN68_1304

952. TO1019887
   l-phenylglycine [external] + H+ [external] => l-phenylglycine [internal] + H+ [internal]
   Genes: BBMN68_512 or BBMN68_1448 or BBMN68_911 or BBMN68_1593

953. TO3000378
   H2O [internal] + Adenosine 5'-triphosphate [internal] + pyrithiamine [external] => adenosine 5'-diphosphate [internal] + Phosphoric acid [internal] + pyrithiamine [internal]
   Genes: BBMN68_1460

954. TR0023943
   pyrithiamine [internal] <=> pyrithiamine [external]
   Genes: BBMN68_1252

955. TI3000033
   H2O [internal] + Adenosine 5'-triphosphate [internal] + pyrithiamine [internal] => adenosine 5'-diphosphate [internal] + Phosphoric acid [internal] + pyrithiamine [external]
   Genes: BBMN68_1460

956. TO1002175
   cis-4-hydroxy-d-proline [external] + H+ [external] => H+ [internal] + cis-4-hydroxy-d-proline [internal]
   Genes: BBMN68_512 or BBMN68_1448 or BBMN68_911 or BBMN68_1593

957. TR1002175
   cis-4-hydroxy-d-proline [external] + H+ [external] <=> H+ [internal] + cis-4-hydroxy-d-proline [internal]
   Genes: BBMN68_512 or BBMN68_1448

958. TI0002175
   cis-4-hydroxy-d-proline [internal] => cis-4-hydroxy-d-proline [external]
   Genes: BBMN68_1304

959. TI3000838
   H2O [internal] + Adenosine 5'-triphosphate [internal] + Lividomycin A [internal] => adenosine 5'-diphosphate [internal] + Phosphoric acid [internal] + Lividomycin A [external]
   Genes: BBMN68_1797 or BBMN68_1473 or BBMN68_1460

960. TO3001496
   H2O [internal] + Adenosine 5'-triphosphate [internal] + Lividomycin A [external] => Lividomycin A [internal] + adenosine 5'-diphosphate [internal] + Phosphoric acid [internal]
   Genes: BBMN68_1460

961. TI3000837
   H2O [internal] + Adenosine 5'-triphosphate [internal] + concanamycin a [internal] => adenosine 5'-diphosphate [internal] + Phosphoric acid [internal] + concanamycin a [external]
   Genes: BBMN68_1797 or BBMN68_1473 or BBMN68_1460

962. TO3001495
   H2O [internal] + Adenosine 5'-triphosphate [internal] + concanamycin a [external] => adenosine 5'-diphosphate [internal] + Phosphoric acid [internal] + concanamycin a [internal]
   Genes: BBMN68_1460

963. TI3000836
   H2O [internal] + Adenosine 5'-triphosphate [internal] + mycinamicin iii [internal] => mycinamicin iii [external] + adenosine 5'-diphosphate [internal] + Phosphoric acid [internal]
   Genes: BBMN68_1797 or BBMN68_1473 or BBMN68_1460

964. TO3001494
   H2O [internal] + Adenosine 5'-triphosphate [internal] + mycinamicin iii [external] => mycinamicin iii [internal] + adenosine 5'-diphosphate [internal] + Phosphoric acid [internal]
   Genes: BBMN68_1460

965. TO1011322
   mycinamicin iii [external] + H+ [external] => mycinamicin iii [internal] + H+ [internal]
   Genes: BBMN68_849

966. TI3000835
   H2O [internal] + Adenosine 5'-triphosphate [internal] + rifamycin [internal] => adenosine 5'-diphosphate [internal] + Phosphoric acid [internal] + rifamycin [external]
   Genes: BBMN68_1797 or BBMN68_1473 or BBMN68_1460

967. TO3001493
   H2O [internal] + Adenosine 5'-triphosphate [internal] + rifamycin [external] => adenosine 5'-diphosphate [internal] + Phosphoric acid [internal] + rifamycin [internal]
   Genes: BBMN68_1460

968. TO3001693
   H2O [internal] + aurachin c [external] + Adenosine 5'-triphosphate [internal] => aurachin c [internal] + adenosine 5'-diphosphate [internal] + Phosphoric acid [internal]
   Genes: BBMN68_1460

969. TI3001026
   aurachin c [internal] + H2O [internal] + Adenosine 5'-triphosphate [internal] => aurachin c [external] + adenosine 5'-diphosphate [internal] + Phosphoric acid [internal]
   Genes: BBMN68_1797 or BBMN68_1473 or BBMN68_1460

970. TO3001692
   H2O [internal] + Adenosine 5'-triphosphate [internal] + Rabelomycin [external] => Rabelomycin [internal] + adenosine 5'-diphosphate [internal] + Phosphoric acid [internal]
   Genes: BBMN68_1460

971. TI3001025
   H2O [internal] + Rabelomycin [internal] + Adenosine 5'-triphosphate [internal] => adenosine 5'-diphosphate [internal] + Phosphoric acid [internal] + Rabelomycin [external]
   Genes: BBMN68_1797 or BBMN68_1473 or BBMN68_1460

972. TO3001691
   H2O [internal] + Adenosine 5'-triphosphate [internal] + Viomycin [external] => adenosine 5'-diphosphate [internal] + Phosphoric acid [internal] + Viomycin [internal]
   Genes: BBMN68_1797 or BBMN68_1473 or BBMN68_1460

973. TI3000248
   H2O [internal] + Adenosine 5'-triphosphate [internal] + Viomycin [internal] => Viomycin [external] + adenosine 5'-diphosphate [internal] + Phosphoric acid [internal]
   Genes: BBMN68_1473 and BBMN68_1472